One subsystem of iCEL1314 (WalhoutLab/eFPA), a genome-scale metabolic model of an organism or community that the file does not name: 12 reactions and 23 genes.

1. RM00115, EC 1.8.1.7
   H+ + NADPH + Oxidized glutathione → NADP+ + 2 Reduced glutathione  (mitochondrion)
   Genes: trxr-2

2. RC00494, EC 3.4.19.13
   H2O + Reduced glutathione ⇌ L-Glutamate + Cys-Gly  (cytosol)
   Genes: C53D5.5 or H14N18.4 or T03D8.6 or T19H12.6 or Y7A9A.1 or Y97E10AR.2

3. RC00899, EC 3.4.11.1, 3.4.11.2
   H2O + Cys-Gly → Glycine + L-Cysteine  (cytosol)
   Genes: (lap-1 or lap-2) or T07F10.1

4. RC00894, EC 6.3.2.2
   ATP + L-Glutamate + L-Cysteine → ADP + H+ + Phosphate + gamma-L-Glutamyl-L-cysteine  (cytosol)
   Genes: gcs-1 or E01A2.1

5. RC00497, EC 6.3.2.3
   ATP + Glycine + gamma-L-Glutamyl-L-cysteine → ADP + H+ + Phosphate + Reduced glutathione  (cytosol)
   Genes: gss-1

6. RC01262, EC 2.3.2.2
   L-Alanine + Reduced glutathione → Cys-Gly + 5-L-Glutamyl-L-alanine  (cytosol)
   Genes: C53D5.5 or H14N18.4 or T03D8.6 or T19H12.6 or Y7A9A.1 or Y97E10AR.2

7. RC03749, EC 2.3.2.4
   5-L-Glutamyl-L-alanine → L-Alanine + 5-Oxoproline  (cytosol)
   Genes: C44B7.7

8. RC00251, EC 3.5.2.9
   ATP + 2 H2O + 5-Oxoproline → ADP + H+ + Phosphate + L-Glutamate  (cytosol)
   Genes: Y38F2AR.12

9. RC00274, EC 1.11.1.9
   Hydrogen peroxide + 2 Reduced glutathione ⇌ 2 H2O + Oxidized glutathione  (cytosol)
   Genes: gpx-1 or gpx-2 or gpx-3 or gpx-4 or gpx-5 or gpx-7 or gpx-8

10. RC00115, EC 1.8.1.7
   H+ + NADPH + Oxidized glutathione → NADP+ + 2 Reduced glutathione  (cytosol)
   Genes: gsr-1

11. RC01108, EC 1.8.5.1
   2 Reduced glutathione + Dehydroascorbate → Oxidized glutathione + L-Ascorbate  (cytosol)
   Genes: unknown gene

12. RC02743, EC 2.3.2.4
   gamma-L-Glutamyl-L-cysteine → L-Cysteine + 5-Oxoproline  (cytosol)
   Genes: C44B7.7

Genes: C53D5.5, H14N18.4, T03D8.6, T19H12.6, Y7A9A.1, Y97E10AR.2, C44B7.7, Y38F2AR.12, gcs-1, E01A2.1, gss-1, lap-1, lap-2, T07F10.1, gsr-1, gpx-1, gpx-2, gpx-3, gpx-4, gpx-5, gpx-7, gpx-8, trxr-2

Subsystem: Glutathione metabolism